2702.465 (emmamglass/bacterialvaginosis_interactions), a genome-scale metabolic model of Gardnerella vaginalis: subsystems with one or two reactions
The model file names no subsystems; reactions are grouped by the subsystem or pathway that their identifiers have in BiGG, VMH, KEGG or MetaCyc, so a group may be only a fragment of its pathway.
Gene identifiers with a prefix, such as bbay:A4V04_07180, appear to be sequence matches in KEGG and can belong to other species.

- Molybdopterin + ATP <-> 5'-O-{[({[(5aR,8R,9aR)-2-amino-4-oxo-6-sulfanyl-7-sulfido-3,5,5a,8,9a,10-hexahydro-4H-pyrano[3,2-g]pteridin-8-yl]methoxy}phosphinato)oxy]phosphinato}adenosine + PPi in the cytosol. ATP:molybdopterin adenylyltransferase (EC 2.7.7.75), encoded by bbay:A4V04_07180.
- Molybdate + H+ + 5'-O-{[({[(5aR,8R,9aR)-2-amino-4-oxo-6-sulfanyl-7-sulfido-3,5,5a,8,9a,10-hexahydro-4H-pyrano[3,2-g]pteridin-8-yl]methoxy}phosphinato)oxy]phosphinato}adenosine <-> Mo-molybdopterin + H2O + AMP in the cytosol. Adenylyl-Molybdopterin:Molybdate Molybdate Transferase (Amp-Forming) (EC 2.10.1.1), encoded by aai:AARI_04680 or iva:Isova_2221.
Subsystem: molybdenum cofactor biosynthesis

- 2 D-Alanine + ATP -> ADP + Phosphate + H+ + Ala-Ala in the cytosol. ALAALAr (EC 6.3.2.4), encoded by gva:HMPREF0424_1233.
- 2-Oxoglutarate + D-Alanine <-> Pyruvate + D-Glutamate in the cytosol. D-Alanine:2-oxoglutarate aminotransferase (EC 2.6.1.21), no gene assigned.
Subsystem: D-Alanine metabolism

- Acrylamide + H2O -> NH3 + Acrylate in the cytosol. Acrylamidase (EC 3.5.1.4), encoded by lagg:B0E33_10030.
Subsystem: Styrene degradation

- Indole-3-acetamide + H2O -> Indoleacetate + NH3 in the cytosol. Indole Acetamide Hydrolase (EC 3.5.1.4), encoded by lagg:B0E33_10030.
- Serotonin + Acetyl-CoA -> N-Acetylserotonin + CoA + H+ in the cytosol. Acetyl-CoA:aralkylamine N-acetyltransferase (EC 2.3.1.87), encoded by sff:FOB90_08355.
Subsystem: Tryptophan metabolism

- Butyryl-CoA + Acetyl-CoA <-> 3-Oxohexanoyl-CoA + CoA in the cytosol. Acetyl-Coa C-Acyltransferase, Putative / 3-Ketoacyl-Coa Thiolase, Putative (EC 2.3.1.16, 2.3.1.9), encoded by gva:HMPREF0424_0362.
Subsystem: Fatty acid elongation

- 10-Formyltetrahydrofolate + H2O <-> Formate + H+ + Tetrahydrofolate in the cytosol. Formyltetrahydrofolate Hydrolase (EC 3.5.1.10), encoded by tbh:Tbon_13540.
- 2-Phosphoglycolate + H2O -> Glycolate + Phosphate in the cytosol. Phosphoglycolate Phosphatase, Glyoxysomal (EC 3.1.3.18), encoded by cgy:CGLY_10085.
Subsystem: Glyoxylate and dicarboxylate metabolism

- L-Glutamine + Glu-tRNA(Gln) + H2O + ATP <-> Gln-tRNA(Gln) + ADP + Phosphate + L-Glutamate + H+ in the cytosol. Glu-Trna(Gln):L-Glutamine Amido-Ligase(Adp-Forming) (EC 6.3.5.7), encoded by gvg:HMPREF0421_20065 or nac:AQV86_03005 or gvg:HMPREF0421_20063 or gvg:HMPREF0421_20064.
- Asn-tRNA(Asn) + ADP + Phosphate + L-Glutamate + 2 H+ <-> Asp-tRNA(Asn) + H2O + ATP + L-Glutamine in the cytosol. Asp-tRNA(Asn):L-glutamine amido-ligase (ADP-forming) (EC 6.3.5.6), encoded by gvg:HMPREF0421_20065 or nac:AQV86_03005 or gvg:HMPREF0421_20063 or gvg:HMPREF0421_20064.
Subsystem: Aminoacyl-tRNA biosynthesis

- R-S-Cysteinylglycine + H2O <-> R-S-Alanine + Glycine in the cytosol. Cytosol Aminopeptidase (EC 3.4.11.1, 3.4.11.2, 3.4.11.23), encoded by gvh:HMPREF9231_0348.
- Cys-Gly + H2O <-> L-Cysteine + Glycine in the cytosol. L-cysteinylglycine dipeptidase (EC 3.4.11.1, 3.4.11.2, 3.4.11.23), encoded by gvh:HMPREF9231_0348.
Subsystem: Glutathione metabolism

- 3-Ketolactose + H2O <-> beta-D-Glucose + 3-Keto-beta-D-galactose in the cytosol. 3-Ketolactose Hydrolase (EC 3.2.1.23), encoded by bbp:BBPR_0482 or alus:STSP2_02529 or stv:V470_03170 or lrs:PX52LOC_03356.
Subsystem: lactose degradation II

- 1,2-Diacyl-sn-glycerol + ATP <-> 1,2-diacyl-sn-glycerol 3-phosphate + ADP + H+ in the cytosol. ATP:1,2-diacylglycerol 3-phosphotransferase (EC 2.7.1.107), encoded by bado:BBMN23_0398.
Subsystem: Glycerolipid metabolism

- 5-FU + Ribose 1-phosphate -> 5-Fluorouridine + Phosphate in the cytosol. 5-fluorouridine:phosphate alpha-D-ribosyltransferase (EC 2.4.2.3), encoded by atm:ANT_25940.
- 6-Thioxanthine 5'-monophosphate + H2O + ATP + L-Glutamine <-> 6-Thioguanosine monophosphate + PPi + AMP + L-Glutamate + 3 H+ in the cytosol. 6-Thioxanthine 5'-Monophosphate:L-Glutamine Amido-Ligase (Amp-Forming) (EC 6.3.5.2), encoded by gva:HMPREF0424_0626.
Subsystem: Drug metabolism - other enzymes

- 6-O-phosphonato-alpha-D-glucopyranose -> Inositol 3-phosphate in the cytosol. 1D-myo-inositol-3-phosphate lyase (isomerizing) (EC 5.5.1.4), encoded by gva:HMPREF0424_1276.
- dTDPglucose -> dTDP-4-oxo-6-deoxy-D-glucose + H2O in the cytosol. Dtdp-Glucose 4,6-Dehydratase (EC 4.2.1.46), encoded by gva:HMPREF0424_1177.
Subsystem: Streptomycin biosynthesis

- 6-O-phosphonato-beta-D-fructofuranose + Phosphate -> Acetylphosphate + D-Erythrose4-phosphate + H2O in the cytosol. D-fructose-6-phosphate D-erythrose-4-phosphate-lyase (adding phosphate, acetyl-phosphate-forming) (EC 4.1.2.22), encoded by gvg:HMPREF0421_20576.
- Glycerone-phosphate + D-Erythrose4-phosphate <-> Sedoheptulose 1,7-bisphosphate in the cytosol. Sedoheptulose 1,7-Bisphosphate D-Glyceraldehyde-3-Phosphate-Lyase (EC 4.1.2.-, 4.1.2.13), encoded by gva:HMPREF0424_0114.
Subsystem: Carbon fixation in photosynthetic organisms

- Estrone 3-sulfate + H2O -> Estrone + Sulfate + H+ in the cytosol. Estrone 3-sulfate sulfohydrolase (EC 3.1.6.1, 3.1.6.2), encoded by vir:X953_15095.
Subsystem: Steroid hormone biosynthesis

- L-Valine + Pyruvate <-> 3-Methyl-2-oxobutanoate + L-Alanine in the cytosol. Valine--Pyruvate Aminotransferase (EC 2.6.1.66), encoded by gva:HMPREF0424_1311.
Subsystem: Valine, leucine and isoleucine biosynthesis

- Selenide + O-Acetyl-L-serine <-> Selenocysteine + Acetate in the cytosol. O3-Acetyl-L-serine acetate-lyase (adding hydrogen sulfide) (EC 2.5.1.47), encoded by pfla:Pflav_073950.
Subsystem: superpathway of seleno-compound metabolism

- Propionyl-CoA + ATP + H2CO3 -> D-methylmalonyl-CoA + ADP + Phosphate + H+ in the cytosol. Propionyl-Coa Carboxylase (EC 6.4.1.3), encoded by gvh:HMPREF9231_0304 or gva:HMPREF0424_1199.
Subsystem: Valine, leucine and isoleucine degradation

- NADPH + FMN + H+ <-> FMNH2 + NADP in the cytosol. FMN reductase (EC 1.5.1.-, 1.5.1.29, 1.5.1.38), encoded by gvg:HMPREF0421_20229.
Subsystem: Butirosin and neomycin biosynthesis

- H2O + Acetyl-CoA + Acetoacetyl-CoA -> CoA + H+ + HMG-CoA in the cytosol. Hydroxymethylglutaryl Coa Synthase, Mitochondrial (EC 2.3.3.10, 4.1.3.5), encoded by gva:HMPREF0424_0359.
Subsystem: Synthesis and degradation of ketone bodies

- cis-3-Chloro-2-propene-1-ol + NAD <-> cis-3-Chloroallyl aldehyde + NADH + H+ in the cytosol. cis-3-Chloro-2-propene-1-ol:NAD+ oxidoreductase (EC 1.1.1.1), encoded by gvh:HMPREF9231_0240.
Subsystem: Chloroalkane and chloroalkene degradation

- (2-Naphthyl)methanol + NAD <-> 2-Naphthaldehyde + NADH + H+ in the cytosol. Alcohol:Nad+ Oxidoreductase (EC 1.1.1.1), encoded by gvh:HMPREF9231_0240.
- 1-Naphthalenemethanol + NAD <-> 1-Naphthaldehyde + NADH + H+ in the cytosol. 1-Hydroxymethylnaphthalene:Nad+ Oxidoreductase (EC 1.1.1.1), encoded by gvh:HMPREF9231_0240.
Subsystem: Naphthalene degradation

- Butanal + NAD + CoA <-> NADH + H+ + Butyryl-CoA in the cytosol. butanal dehydrogenase (EC 1.2.1.10, 1.2.1.57, 1.2.1.87), encoded by gvh:HMPREF9231_0240.
- 4-Oxobutanoate + NADH + H+ <-> 4-Hydroxybutanoate + NAD in the cytosol. 4-Hydroxybutanoate:NAD+ oxidoreductase (EC 1.1.1.61, 1.2.1.16), encoded by gva:HMPREF0424_0561.
Subsystem: Butanoate metabolism

- Ribose <-> beta-D-Ribofuranose in the cytosol. D-Ribose Pyranase (EC 5.-.-.-, 5.4.99.-, 5.4.99.62), encoded by gvg:HMPREF0421_20201.
Subsystem: ribose phosphorylation

- BIOT + ATP -> Biotinyl-5-AMP + PPi in the cytosol. Biotin:CoA ligase (AMP-forming) (EC 6.2.1.11, 6.3.4.10, 6.3.4.11), encoded by wci:WS105_0555 or gva:HMPREF0424_1201.
- Apo-[carboxylase] + Biotinyl-5-AMP <-> AMP + 2 H+ + Holo-[carboxylase] in the cytosol. Biotinyl-5'-AMP:apo-[carboxylase] ligase (AMP-forming) (EC 6.3.4.10, 6.3.4.11, 6.3.4.15), encoded by wci:WS105_0555 or gva:HMPREF0424_1201.
Subsystem: Biotin metabolism

- Thiamin + ATP <-> TPP + AMP + H+ in the cytosol. Thiamine Pyrophosphokinase (EC 2.7.6.2), encoded by gva:HMPREF0424_0473.
Subsystem: Thiamine metabolism

- 1-4-Dihydroxy-2-naphthoate + Phytyl diphosphate -> Demethylphylloquinone + CO2 + PPi + 2 H+ in the cytosol. rxn04673 (EC 2.5.1.-), encoded by gva:HMPREF0424_0615.
- L-Tyrosine + 2-Oxoglutarate <-> L-Glutamate + p-hydroxyphenylpyruvate in the cytosol. Tyrosine Transaminase (EC 2.6.1.1, 2.6.1.5, 2.6.1.57), encoded by gva:HMPREF0424_1220.
Subsystem: Ubiquinone and other terpenoid-quinone biosynthesis

- H+ + H2CO3 <-> H2O + CO2 in the cytosol. Carbonic acid hydro-lyase (EC 4.2.1.1), encoded by gvh:HMPREF9231_0030.
Subsystem: cyanate degradation

- Alkanesulfonate + O2 + FMNH2 <-> H2O + FMN + Sulfite + RCHO in the cytosol. alkanesulfonate, reduced-FMN:oxygen oxidoreductase (EC 1.14.14.5), encoded by pam:PANA_1376.
Subsystem: Sulfur metabolism

- 16 Oxidized-ferredoxins + (2S)-2,3-bis{[(3R,7R,11R)-3,7,11,15-tetramethylhexadecyl]oxy}propyl phosphate <-> 2,3-Bis-O-(geranylgeranyl)glycerol 1-phosphate + 16 Reduced-ferredoxins + 16 H+ in the cytosol. rxn45744_c, no gene assigned.
- 8 NAD(P)+ + (2S)-2,3-bis{[(3R,7R,11R)-3,7,11,15-tetramethylhexadecyl]oxy}propyl phosphate <-> 8 NADH-P-OR-NOP + 8 H+ + 2,3-Bis-O-(geranylgeranyl)glycerol 1-phosphate in the cytosol. rxn46348_c (EC 1.3.1.101), no gene assigned.
Subsystem: archaetidylserine and archaetidylethanolamine biosynthesis

- 3 FADH2 + 4,4'-Diaponeurosporene -> Dehydrosqualene + 3 FAD in the cytosol. 4,4'-Diapophytoene:Fad Oxidoreductase (EC 1.3.8.o), no gene assigned.
- Dehydrosqualene -> 4,4'-Diaponeurosporene + 6 H+ in the cytosol. 4,4'-Diapophytoene:Fad Oxidoreductase (EC 1.3.8.2), no gene assigned.
Subsystem: Carotenoid biosynthesis

- Canavanine + H2O <-> Urea + Canaline + H+ in the cytosol. RXN-34 (EC 3.5.3.1), no gene assigned.
- NADPH + 2 H+ + Canaline -> NADP + NH3 + L-Homoserine in the cytosol. RXN-35 (EC 1.6.6.-), no gene assigned.
Subsystem: canavanine degradation

- Plasmenylethanolamine + H2O <-> Phosphoethanolamine + 1-Alkenyl-2-acylglycerol + H+ in the cytosol. Plasmenylethanolamine ethanolamine phosphohydrolase (EC 3.1.4.3), no gene assigned.
- CMP + H+ + Plasmenylethanolamine <-> CDPethanolamine + 1-Alkenyl-2-acylglycerol in the cytosol. rxn07261 (EC 2.7.8.1), no gene assigned.
Subsystem: Ether lipid metabolism

- Resveratrol + O2 -> p-Hydroxybenzaldehyde + Protocatechualdehyde in the cytosol. RXN-11899 (EC 1.13.11.-), no gene assigned.
Subsystem: resveratrol degradation

- UDP-N-acetylglucosamine + Undecaprenylphosphate <-> Undecaprenyl diphospho N-acetyl-glucosamine + UMP in the cytosol. Udp-N-Acetyl-D-Glucosamine:Undecaprenyl-Phosphate N-Acetyl-D-Glucosamine Phosphotransferase (EC 2.7.8.33), no gene assigned.
Subsystem: enterobacterial common antigen biosynthesis

- Protocatechuate + H+ -> Catechol + CO2 in the cytosol. 3,4-Dihydroxybenzoate Carboxy-Lyase (Catechol-Forming) (EC 4.1.1.63), no gene assigned.
Subsystem: Benzoate degradation

- UDP-N-acetyl-D-mannosamine + Undecaprenyl diphospho N-acetyl-glucosamine <-> N-Acetyl-beta-D-mannosaminyl-1,4-N-acetyl-D- glucosaminyldiphosphoundecaprenol + UDP in the cytosol. Udp-N-Acetyl-D-Mannosamine:N-Acetyl-Beta-D-Glucosaminyldiphosphoundecaprenol Beta-1,4-N-Acetylmannosaminyltransferase (EC 2.4.1.187), no gene assigned.
Subsystem: poly(ribitol phosphate) wall teichoic acid biosynthesis I (B. subtilis)

- Nitrite [extracellular] + Nitrate [extracellular] <-> Nitrate [cytosol] + Nitrite [cytosol]. Trans-Rxn0-239.Cp, no gene assigned.
Subsystem: nitrate reduction I (denitrification)

- 4-Coumaroyl-CoA + 2 H+ + 3 Malonyl-CoA -> Isosalipurpol + 4 CoA + 3 CO2 in the cytosol. Malonyl-CoA:4-Coumaroyl-CoA malonyltransferase(cyclizing) (EC 2.3.1.74), no gene assigned.
Subsystem: Flavonoid biosynthesis

- 1F-beta-D-Fructosylsucrose + H2O <-> Sucrose + FRUCTOSE in the cytosol. Exo-Beta-Fructosidase (EC 3.2.1.80), no gene assigned.
Subsystem: fructan degradation

- 2 N5-formyl-N5-hydroxy-L-ornithine + L-2,4-Diaminobutyrate + L-Glutamate + L-Lysine + L-Arginine + 2 L-Serine + L-Tyrosine + 2 L-Threonine <-> ferribactin + 12 H2O in the cytosol. RXN-11126, no gene assigned.
- 11 ATP + L-Glutamate + L-Lysine + L-Arginine + 2 L-Serine + L-Tyrosine + 2 L-Threonine + L-2,4-Diaminobutyrate + 2 N5-formyl-N5-hydroxy-L-ornithine <-> H2O + 11 PPi + 11 AMP + 22 H+ + ferribactin in the cytosol. rxn42091_c, no gene assigned.
Subsystem: pyoverdine I biosynthesis

- 2 H2O + Acetyl-CoA -> CoA + Glyoxalate + 5 H+ in the cytosol. RXN-2802, no gene assigned.
Subsystem: formaldehyde assimilation I (serine pathway)

- Pyruvate + Hypotaurine <-> 2-sulfinoacetaldehyde + L-Alanine in the cytosol. rxn42436_c (EC 2.6.1.77), no gene assigned.
- 2-sulfinoacetaldehyde + H2O <-> Acetaldehyde + Sulfite in the cytosol. rxn44232_c, no gene assigned.
Subsystem: hypotaurine degradation

- O2 + 3 H+ + Anthranilate + NADH-P-OR-NOP <-> CO2 + NH3 + Catechol + NAD(P)+ in the cytosol. Anthranilate Hydroxylase (EC 1.14.12.1), no gene assigned.
Subsystem: indole-3-acetate degradation

- UDP-glucose + FRUCTOSE <-> UDP + Sucrose in the cytosol. Sucrose-Udp Glucosyltransferase (EC 2.4.1.13), no gene assigned.
Subsystem: sucrose degradation II (sucrose synthase)

- 3 H+ + H2S + L-Aspartate4-semialdehyde + 2 Reduced-ferredoxins <-> H2O + Homocysteine + 2 Oxidized-ferredoxins in the cytosol. rxn41427_c (EC 2.8.1.m), no gene assigned.
Subsystem: L-methionine biosynthesis IV (archaea)

- ATP + NADH <-> NADPH + ADP + H+ in the cytosol. ATP:NADH 2'-phosphotransferase (EC 2.7.1.86), no gene assigned.
Subsystem: NAD/NADH phosphorylation and dephosphorylation

- ATP + fructoselysine <-> Fructoselysine 6-phosphate + ADP + H+ in the cytosol. rxn11510 (EC 2.7.1.-, 2.7.1.218), no gene assigned.
Subsystem: fructoselysine and psicoselysine degradation

- p-Hydroxybenzaldehyde + H2O + NAD <-> 4-Hydroxybenzoate + NADH + 2 H+ in the cytosol. 4-hydroxybenzaldehyde:NAD+ oxidoreductase (EC 1.2.1.28, 1.2.1.64), no gene assigned.
Subsystem: Toluene degradation

- strcoa + H2O -> CoA + H+ + ocdca in the cytosol. Stearoyl-Coa Hydrolase (EC 3.1.2.2), no gene assigned.
Subsystem: Biosynthesis of unsaturated fatty acids

- 2 NO <-> O2 + N2 in the cytosol. R09996, no gene assigned.
Subsystem: nitrite-dependent anaerobic methane oxidation

- H2O + ATP + 7 H+ + N2 + 6 Reduced-flavodoxins <-> ADP + Phosphate + 2 NH3 + 6 Oxidized-flavodoxins in the cytosol. Reduced Flavodoxin:Dinitrogen Oxidoreductase (Atp-Hydrolysing) (EC 1.19.6.1), no gene assigned.
Subsystem: nitrogen fixation II (flavodoxin)

- 3 H+ + 3 Malonyl-CoA + 4-Coumaroyl-CoA -> Resveratrol + 4 CoA + 4 CO2 in the cytosol. Malonyl-CoA:4-coumaroyl-CoA malonyltransferase (cyclizing) (EC 2.3.1.95), no gene assigned.
Subsystem: Stilbenoid, diarylheptanoid and gingerol biosynthesis

- 2 H2O + NH3 + 6 Oxidized-ferredoxins <-> 7 H+ + Nitrite + 6 Reduced-ferredoxins in the cytosol. Ferredoxin-Nitrite Reductase (EC 1.7.7.1), no gene assigned.
Subsystem: nitrate reduction II (assimilatory)

- NAD + 2 H2 + 2 Oxidized-ferredoxins <-> NADH + 3 H+ + 2 Reduced-ferredoxins in the cytosol. bifurcating [FeFe] hydrogenase (EC 1.12.1.4), no gene assigned.
Subsystem: hydrogen production I

- 2 Fe2+ [extracellular] <-> 2 Fe2+ [cytosol]. RXN-9458.ce, no gene assigned.
Subsystem: iron reduction and absorption